Cardiolipin Biosynthesis CL(i-13:0/a-25:0/i-17:0/a-15:0) (SMP0056761, PW057679)

Organism: Homo sapiens
Category: Metabolite Pathway / Disease

Description:
Cardiolipin (CL) is an important component of the inner mitochondrial membrane where it constitutes about 20% of the total lipid composition. It is essential for the optimal function of numerous enzymes that are involved in mitochondrial energy metabolism. (Wikipedia) Cardiolipin biosynthesis occurs mainly in the mitochondria, but there also exists an alternative synthesis route for CDP-diacylglycerol that takes place in the endoplasmic reticulum. This second route may supplement this pathway. All membrane-localized enzymes are coloured dark green in the image. First, dihydroxyacetone phosphate (or glycerone phosphate) from glycolysis is used by the cytosolic enzyme glycerol-3-phosphate dehydrogenase [NAD(+)] to synthesize sn-glycerol 3-phosphate. Second, the mitochondrial outer membrane enzyme glycerol-3-phosphate acyltransferase esterifies an acyl-group to the sn-1 position of sn-glycerol 3-phosphate to form 1-acyl-sn-glycerol 3-phosphate (lysophosphatidic acid or LPA). Third, the enzyme 1-acyl-sn-glycerol-3-phosphate acyltransferase converts LPA into phosphatidic acid (PA or 1,2-diacyl-sn-glycerol 3-phosphate) by esterifying an acyl-group to the sn-2 position of the glycerol backbone. PA is then transferred to the inner mitochondrial membrane to continue cardiolipin synthesis. Fourth, magnesium-dependent phosphatidate cytidylyltransferase catalyzes the conversion of PA into CDP-diacylglycerol. Fifth, CDP-diacylglycerol--glycerol-3-phosphate 3-phosphatidyltransferase synthesizes phosphatidylglycerophosphate (PGP). Sixth, phosphatidylglycerophosphatase and protein-tyrosine phosphatase dephosphorylates PGP to form phosphatidylglycerol (PG). Last, cardiolipin synthase catalyzes the synthesis of cardiolipin by transferring a phosphatidyl group from a second CDP-diacylglycerol to PG. It requires a divalent metal cation cofactor. Newly synthesized cardiolipins undergo remodeling, a process carried out by the enzyme tafazzin. A mutated tafazzin gene disrupts this post-synthetic remodeling and causes Barth syndrome (BTHS), an X-linked human disease (PMID: 16973164). BTHS patients seem to lack acyl specificity and consequently, many potential cardiolipin species can exist (PMID: 16226238).

Proteins:
Phosphatidate cytidylyltransferase 2 (CDS2, O95674); Cardiolipin synthase (CRLS1, Q9UJA2); CDP-diacylglycerol--glycerol-3-phosphate 3-phosphatidyltransferase, mitochondrial (PGS1, Q32NB8); Glycerol-3-phosphate acyltransferase 1, mitochondrial (GPAM, Q9HCL2); Glycerol-3-phosphate dehydrogenase [NAD(+)], cytoplasmic (GPD1, P21695); Phosphatidylglycerophosphatase and protein-tyrosine phosphatase 1 (PTPMT1, Q8WUK0); 1-acyl-sn-glycerol-3-phosphate acyltransferase epsilon (AGPAT5, Q9NUQ2)

Metabolites:
Anteisopentacosanoyl-CoA; CDP-DG(i-13:0/a-25:0); CDP-DG(i-17:0/a-15:0); CL(i-13:0/a-25:0/i-17:0/a-15:0); Coenzyme A; Cytidine monophosphate; Cytidine triphosphate; Dihydroxyacetone phosphate; Glycerol 3-phosphate; Hydrogen Ion; Isotridecanoyl-CoA; LPA(i-13:0/0:0); NAD; NADH; PA(i-13:0/a-25:0); PG(i-13:0/a-25:0); PGP(i-13:0/a-25:0); Phosphate; Pyrophosphate; Water

Steps:
1. NADH + Dihydroxyacetone phosphate + Hydrogen Ion => NAD + Glycerol 3-phosphate; catalyst: Glycerol-3-phosphate dehydrogenase [NAD(+)], cytoplasmic (GPD1)
2. Isotridecanoyl-CoA + Glycerol 3-phosphate => Coenzyme A + LPA(i-13:0/0:0); catalyst: Glycerol-3-phosphate acyltransferase 1, mitochondrial (GPAM)
3. LPA(i-13:0/0:0) + Anteisopentacosanoyl-CoA => Coenzyme A + PA(i-13:0/a-25:0); catalyst: 1-acyl-sn-glycerol-3-phosphate acyltransferase epsilon (AGPAT5)
4. Cytidine triphosphate + PA(i-13:0/a-25:0) => CDP-DG(i-13:0/a-25:0) + Pyrophosphate; catalyst: Phosphatidate cytidylyltransferase 2 (CDS2); EC 2.7.7.41
5. CDP-DG(i-13:0/a-25:0) + Glycerol 3-phosphate => Cytidine monophosphate + PGP(i-13:0/a-25:0); catalyst: CDP-diacylglycerol--glycerol-3-phosphate 3-phosphatidyltransferase, mitochondrial (PGS1); EC 2.7.8.5
6. Water + PGP(i-13:0/a-25:0) => PG(i-13:0/a-25:0) + Phosphate; catalyst: Phosphatidylglycerophosphatase and protein-tyrosine phosphatase 1 (PTPMT1)
7. CDP-DG(i-17:0/a-15:0) + PG(i-13:0/a-25:0) => Cytidine monophosphate + CL(i-13:0/a-25:0/i-17:0/a-15:0); catalyst: Cardiolipin synthase (CRLS1)

Linked pathways:
Glycolysis via Dihydroxyacetone phosphate

References:
PMID 16678169, PMID 21173190, PMID 22409430, PMID 18238778, PMID 16460752, PMID 24549054, PMID 7772607, PMID 14702039, PMID 17974005